M_xanthus_model_V4 (BondonMickael/M_xanthus-E_coli-Predation): Oxidative Phosphorylation
Organism: an organism or community that the file does not name
7 reactions and 10 genes.
The model file names no subsystems; reactions are grouped by the subsystem or pathway that their identifiers have in BiGG, VMH, KEGG or MetaCyc, so a group may be only a fragment of its pathway.

reaction | equation | compartment | EC | gene rule | PMID
rxn10126_c: succinate dehyrdogenase | FADH2 + Ubiquinone-8 -> FAD + H+ + Ubiquinol-8 | cytosol | - | MXAN_1072 and MXAN_5224 and MXAN_5222 and MXAN_3539 and MXAN_3540 | -
rxn08976_c: quinone reductase [c] | 2-Demethylmenaquinone 8 + H+ + NADH -> 2-Demethylmenaquinol 8 + NAD | cytosol | 1.6.5.2, 1.6.5.3 | MXAN_1442 and MXAN_0385 | -
rxn09295_c: NAD(P) transhydrogenase (periplasm) | 2 H+ [extracellular space] + NADH [cytosol] + NADP [cytosol] -> 2 H+ [cytosol] + NAD [cytosol] + NADPH [cytosol] | several | 1.6.1.1 | MXAN_2411 | -
rxn08734_c: hydrogenase (ubiquinone-8: 2 protons) (periplasm) | H2 [cytosol] + 2 H+ [cytosol] + Ubiquinone-8 [cytosol] -> 2 H+ [extracellular space] + Ubiquinol-8 [cytosol] | several | 1.18.99.1 | MXAN_6913 | -
rxn09001_c: Nitrate reductase (Ubiquinol-8) (periplasm) | 2 H+ [cytosol] + Nitrate [cytosol] + Ubiquinol-8 [cytosol] <-> H2O [cytosol] + 2 H+ [extracellular space] + Nitrite [cytosol] + Ubiquinone-8 [cytosol] | several | 1.7.99.4 | MXAN_5559 | -
rxn08971_c: NADH dehydrogenase (menaquinone-8 & 0 protons) | H+ + Menaquinone 8 + NADH -> Menaquinol 8 + NAD | cytosol | 1.6.5.3 | MXAN_1442 and MXAN_0385 | -
rxn09003_c: Nitrate reductase (Menaquinol-8) (periplasm) | 2 H+ [cytosol] + Menaquinol 8 [cytosol] + Nitrate [cytosol] -> H2O [cytosol] + 2 H+ [extracellular space] + Menaquinone 8 [cytosol] + Nitrite [cytosol] | several | - | MXAN_5559 | -